A KEGG organism pathway
Organism: Halosimplex rubrum (Prokaryotes > Archaea > Methanobacteriota > Halosimplex) (part 1 of 5)
Projected from a reference pathway through KEGG orthologs, so not all of it need apply to this organism.

Reaction sequence 1 (genes listed for only part of it):
(1) Acetyl-CoA + Oxaloacetate <=> Citrate. Citrate + CoA <=> Acetyl-CoA + H2O + Oxaloacetate (R00351, EC 2.3.3.1, 2.3.3.5). Catalysed by citrate synthase: HZS55_10080; 2-methylcitrate synthase: HZS55_03475.
(2) Citrate <=> Isocitrate. Citrate <=> cis-Aconitate + H2O (R01325, EC 4.2.1.3). Catalysed by aconitate hydratase A / 2-methylisocitrate dehydratase: HZS55_00435. Then: Isocitrate <=> cis-Aconitate + H2O (R01900, EC 4.2.1.3). Catalysed by aconitate hydratase A / 2-methylisocitrate dehydratase: HZS55_00435. Alternatively: Citrate <=> Isocitrate (R01324, EC 4.2.1.3). Catalysed by aconitate hydratase A / 2-methylisocitrate dehydratase: HZS55_00435.
(3) Isocitrate <=> 2-Oxoglutarate. Isocitrate + NADP+ <=> Oxalosuccinate + NADPH + H+ (R01899, EC 1.1.1.42). Catalysed by isocitrate dehydrogenase: icd (HZS55_02380). Then: Oxalosuccinate <=> 2-Oxoglutarate + CO2 (R00268, EC 1.1.1.42). Catalysed by isocitrate dehydrogenase: icd. Alternatively: Isocitrate + NADP+ <=> 2-Oxoglutarate + CO2 + NADPH + H+ (R00267, EC 1.1.1.42). Catalysed by isocitrate dehydrogenase: icd.
(4) 2-Oxoglutarate + Enzyme N6-(lipoyl)lysine => [Dihydrolipoyllysine-residue succinyltransferase] S-succinyldihydrolipoyllysine. Reaction R00621 then R03316 or R01700. No gene is listed for this step.
(5) [Dihydrolipoyllysine-residue succinyltransferase] S-succinyldihydrolipoyllysine => Succinyl-CoA + Enzyme N6-(dihydrolipoyl)lysine. Reaction R02570. No gene is listed for this step.
(6) Enzyme N6-(dihydrolipoyl)lysine <=> Enzyme N6-(lipoyl)lysine. Enzyme N6-(dihydrolipoyl)lysine + NAD+ <=> Enzyme N6-(lipoyl)lysine + NADH + H+ (R07618, EC 1.8.1.4). Catalysed by dihydrolipoyl dehydrogenase: lpdA (HZS55_04430).
* Alternative to steps 4-5: 2-Oxoglutarate <=> Succinyl-CoA. 2 Reduced ferredoxin + Succinyl-CoA + CO2 + 2 H+ <=> 2 Oxidized ferredoxin + 2-Oxoglutarate + CoA (R01197, EC 1.2.7.11, 1.2.7.3). Catalysed by 2-oxoglutarate/2-oxoacid ferredoxin oxidoreductase subunit alpha: HZS55_18865; 2-oxoglutarate/2-oxoacid ferredoxin oxidoreductase subunit beta: HZS55_18860.
(7) Succinyl-CoA <=> Succinate. ATP + Succinate + CoA <=> ADP + Orthophosphate + Succinyl-CoA (R00405, EC 6.2.1.5). Catalysed by succinyl-CoA synthetase alpha subunit: sucD (HZS55_10020); succinyl-CoA synthetase beta subunit: sucC (HZS55_10025).
(8) Succinate <=> Fumarate. Quinone + Succinate <=> Hydroquinone + Fumarate (R02164, EC 1.3.5.1). Catalysed by succinate dehydrogenase flavoprotein subunit: HZS55_17690; succinate dehydrogenase iron-sulfur subunit: HZS55_17685; succinate dehydrogenase cytochrome b subunit: sdhC (HZS55_17675); succinate dehydrogenase membrane anchor subunit: HZS55_17680.
(9) Fumarate <=> (S)-Malate. (S)-Malate <=> Fumarate + H2O (R01082, EC 4.2.1.2). Catalysed by fumarate hydratase, class II: HZS55_00770.
(10) (S)-Malate <=> Oxaloacetate. (S)-Malate + NAD+ <=> Oxaloacetate + NADH + H+ (R00342, EC 1.1.1.37). Catalysed by malate dehydrogenase: HZS55_03700.

Reaction sequence 2:
(1) Pyruvate <=> (S)-2-Acetolactate. (S)-2-Acetolactate + CO2 <=> 2 Pyruvate (R00226, EC 2.2.1.6). Catalysed by acetolactate synthase I/II/III large subunit: ilvB (HZS55_14870); acetolactate synthase I/III small subunit: ilvN (HZS55_14875).
(2) (S)-2-Acetolactate <=> 3-Hydroxy-3-methyl-2-oxobutanoic acid (R05071, EC 1.1.1.86). Catalysed by ketol-acid reductoisomerase: ilvC (HZS55_14880).
(3) 3-Hydroxy-3-methyl-2-oxobutanoic acid => (R)-2,3-Dihydroxy-3-methylbutanoate. (R)-2,3-Dihydroxy-3-methylbutanoate + NADP+ <=> 3-Hydroxy-3-methyl-2-oxobutanoic acid + NADPH + H+ (R04440, EC 1.1.1.86). Catalysed by ketol-acid reductoisomerase: ilvC.
* Alternative to steps 2-3: (S)-2-Acetolactate => (R)-2,3-Dihydroxy-3-methylbutanoate. (R)-2,3-Dihydroxy-3-methylbutanoate + NADP+ <=> (S)-2-Acetolactate + NADPH + H+ (R04439, EC 1.1.1.86). Catalysed by ketol-acid reductoisomerase: ilvC.
(4) (R)-2,3-Dihydroxy-3-methylbutanoate <=> 3-Methyl-2-oxobutanoic acid. (R)-2,3-Dihydroxy-3-methylbutanoate <=> 3-Methyl-2-oxobutanoic acid + H2O (R04441, EC 4.2.1.9). Catalysed by dihydroxy-acid dehydratase: ilvD (HZS55_02610).
(5) 3-Methyl-2-oxobutanoic acid <=> L-Valine. L-Valine + 2-Oxoglutarate <=> 3-Methyl-2-oxobutanoic acid + L-Glutamate (R01214, EC 2.6.1.42). Catalysed by branched-chain amino acid aminotransferase: HZS55_00895, HZS55_01430.
(6) New starting compound: 2-Oxobutanoate <=> (S)-2-Aceto-2-hydroxybutanoate. Pyruvate + 2-Oxobutanoate <=> (S)-2-Aceto-2-hydroxybutanoate + CO2 (R08648, EC 2.2.1.6). Catalysed by acetolactate synthase I/II/III large subunit: ilvB; acetolactate synthase I/III small subunit: ilvN.
(7) (S)-2-Aceto-2-hydroxybutanoate <=> (R)-3-Hydroxy-3-methyl-2-oxopentanoate (R05069, EC 1.1.1.86). Catalysed by ketol-acid reductoisomerase: ilvC.
(8) (R)-3-Hydroxy-3-methyl-2-oxopentanoate => (R)-2,3-Dihydroxy-3-methylpentanoate. (R)-2,3-Dihydroxy-3-methylpentanoate + NADP+ <=> (R)-3-Hydroxy-3-methyl-2-oxopentanoate + NADPH + H+ (R05068, EC 1.1.1.86). Catalysed by ketol-acid reductoisomerase: ilvC.
(9) (R)-2,3-Dihydroxy-3-methylpentanoate <=> (S)-3-Methyl-2-oxopentanoic acid. (R)-2,3-Dihydroxy-3-methylpentanoate <=> (S)-3-Methyl-2-oxopentanoic acid + H2O (R05070, EC 4.2.1.9). Catalysed by dihydroxy-acid dehydratase: ilvD.
(10) (S)-3-Methyl-2-oxopentanoic acid <=> L-Isoleucine. L-Isoleucine + 2-Oxoglutarate <=> (S)-3-Methyl-2-oxopentanoic acid + L-Glutamate (R02199, EC 2.6.1.42). Catalysed by branched-chain amino acid aminotransferase: HZS55_00895, HZS55_01430.

Reaction sequence 3:
(1) 5-Phospho-alpha-D-ribose 1-diphosphate + L-Glutamine <=> 5-Phosphoribosylamine. 5-Phosphoribosylamine + Diphosphate + L-Glutamate <=> L-Glutamine + 5-Phospho-alpha-D-ribose 1-diphosphate + H2O (R01072, EC 2.4.2.14). Catalysed by amidophosphoribosyltransferase: purF (HZS55_17790).
(2) 5-Phosphoribosylamine <=> 5'-Phosphoribosylglycinamide. ATP + 5-Phosphoribosylamine + Glycine <=> ADP + Orthophosphate + 5'-Phosphoribosylglycinamide (R04144, EC 6.3.4.13). Catalysed by phosphoribosylamine---glycine ligase: purD (HZS55_16780).
(3) 5'-Phosphoribosylglycinamide <=> 5'-Phosphoribosyl-N-formylglycinamide. 10-Formyltetrahydrofolate + 5'-Phosphoribosylglycinamide <=> Tetrahydrofolate + 5'-Phosphoribosyl-N-formylglycinamide (R04325, EC 2.1.2.2). Catalysed by phosphoribosylglycinamide/phosphoribosylaminoimidazolecarboxamide formyltransferase: HZS55_11395.
(4) 5'-Phosphoribosyl-N-formylglycinamide <=> 2-(Formamido)-N1-(5'-phosphoribosyl)acetamidine. ATP + 5'-Phosphoribosyl-N-formylglycinamide + L-Glutamine + H2O <=> ADP + Orthophosphate + 2-(Formamido)-N1-(5'-phosphoribosyl)acetamidine + L-Glutamate (R04463, EC 6.3.5.3). Catalysed by phosphoribosylformylglycinamidine synthase subunit PurS: purS (HZS55_05000); phosphoribosylformylglycinamidine synthase subunit PurQ / glutaminase: purQ (HZS55_05005); phosphoribosylformylglycinamidine synthase subunit PurL: purL (HZS55_12530).
(5) 2-(Formamido)-N1-(5'-phosphoribosyl)acetamidine <=> Aminoimidazole ribotide. ATP + 2-(Formamido)-N1-(5'-phosphoribosyl)acetamidine <=> ADP + Orthophosphate + Aminoimidazole ribotide (R04208, EC 6.3.3.1). Catalysed by phosphoribosylformylglycinamidine cyclo-ligase: HZS55_02480.
(6) Aminoimidazole ribotide <=> 5-Carboxyamino-1-(5-phospho-D-ribosyl)imidazole. ATP + Aminoimidazole ribotide + HCO3- <=> ADP + Orthophosphate + 5-Carboxyamino-1-(5-phospho-D-ribosyl)imidazole (R07404, EC 6.3.4.18). Catalysed by 5-(carboxyamino)imidazole ribonucleotide synthase: HZS55_10530.
(7) 5-Carboxyamino-1-(5-phospho-D-ribosyl)imidazole <=> 1-(5-Phospho-D-ribosyl)-5-amino-4-imidazolecarboxylate (R07405, EC 5.4.99.18). Catalysed by 5-(carboxyamino)imidazole ribonucleotide mutase: purE (HZS55_10535).
(8) 1-(5-Phospho-D-ribosyl)-5-amino-4-imidazolecarboxylate <=> 1-(5'-Phosphoribosyl)-5-amino-4-(N-succinocarboxamide)-imidazole. ATP + 1-(5-Phospho-D-ribosyl)-5-amino-4-imidazolecarboxylate + L-Aspartate <=> ADP + Orthophosphate + 1-(5'-Phosphoribosyl)-5-amino-4-(N-succinocarboxamide)-imidazole (R04591, EC 6.3.2.6). Catalysed by phosphoribosylaminoimidazole-succinocarboxamide synthase: HZS55_04975.
(9) 1-(5'-Phosphoribosyl)-5-amino-4-(N-succinocarboxamide)-imidazole <=> 1-(5'-Phosphoribosyl)-5-amino-4-imidazolecarboxamide. 1-(5'-Phosphoribosyl)-5-amino-4-(N-succinocarboxamide)-imidazole <=> Fumarate + 1-(5'-Phosphoribosyl)-5-amino-4-imidazolecarboxamide (R04559, EC 4.3.2.2). Catalysed by adenylosuccinate lyase: purB (HZS55_11390).
(10) 1-(5'-Phosphoribosyl)-5-amino-4-imidazolecarboxamide <=> 1-(5'-Phosphoribosyl)-5-formamido-4-imidazolecarboxamide. 10-Formyltetrahydrofolate + 1-(5'-Phosphoribosyl)-5-amino-4-imidazolecarboxamide <=> Tetrahydrofolate + 1-(5'-Phosphoribosyl)-5-formamido-4-imidazolecarboxamide (R04560, EC 2.1.2.3). Catalysed by phosphoribosylglycinamide/phosphoribosylaminoimidazolecarboxamide formyltransferase: HZS55_11395.
(11) 1-(5'-Phosphoribosyl)-5-formamido-4-imidazolecarboxamide <=> IMP. IMP + H2O <=> 1-(5'-Phosphoribosyl)-5-formamido-4-imidazolecarboxamide (R01127, EC 3.5.4.10). Catalysed by IMP cyclohydrolase: HZS55_02440.

Reaction sequence 4:
(1) 5-Phospho-alpha-D-ribose 1-diphosphate <=> 1-(5-Phospho-D-ribosyl)-ATP. 1-(5-Phospho-D-ribosyl)-ATP + Diphosphate <=> ATP + 5-Phospho-alpha-D-ribose 1-diphosphate (R01071, EC 2.4.2.17). Catalysed by ATP phosphoribosyltransferase: HZS55_03190.
(2) 1-(5-Phospho-D-ribosyl)-ATP <=> Phosphoribosyl-AMP. 1-(5-Phospho-D-ribosyl)-ATP + H2O <=> Phosphoribosyl-AMP + Diphosphate (R04035, EC 3.6.1.31). Catalysed by phosphoribosyl-ATP pyrophosphohydrolase: hisE (HZS55_00490).
(3) Phosphoribosyl-AMP <=> 5-(5-Phospho-D-ribosylaminoformimino)-1-(5-phosphoribosyl)-imidazole-4-carboxamide. Phosphoribosyl-AMP + H2O <=> 5-(5-Phospho-D-ribosylaminoformimino)-1-(5-phosphoribosyl)-imidazole-4-carboxamide (R04037, EC 3.5.4.19). Catalysed by phosphoribosyl-AMP cyclohydrolase: hisI (HZS55_03525).
(4) 5-(5-Phospho-D-ribosylaminoformimino)-1-(5-phosphoribosyl)-imidazole-4-carboxamide <=> N-(5'-Phospho-D-1'-ribulosylformimino)-5-amino-1-(5''-phospho-D-ribosyl)-4-imidazolecarboxamide (R04640, EC 5.3.1.16). Catalysed by phosphoribosylformimino-5-aminoimidazole carboxamide ribotide isomerase: HZS55_03975.
(5) N-(5'-Phospho-D-1'-ribulosylformimino)-5-amino-1-(5''-phospho-D-ribosyl)-4-imidazolecarboxamide <=> D-erythro-1-(Imidazol-4-yl)glycerol 3-phosphate. N-(5'-Phospho-D-1'-ribulosylformimino)-5-amino-1-(5''-phospho-D-ribosyl)-4-imidazolecarboxamide + L-Glutamine <=> D-erythro-1-(Imidazol-4-yl)glycerol 3-phosphate + 1-(5'-Phosphoribosyl)-5-amino-4-imidazolecarboxamide + L-Glutamate (R04558, EC 4.3.2.10). Catalysed by imidazole glycerol-phosphate synthase subunit HisF: hisF (HZS55_12500); imidazole glycerol-phosphate synthase subunit HisH: hisH (HZS55_02710).
(6) D-erythro-1-(Imidazol-4-yl)glycerol 3-phosphate <=> 3-(Imidazol-4-yl)-2-oxopropyl phosphate. D-erythro-1-(Imidazol-4-yl)glycerol 3-phosphate <=> 3-(Imidazol-4-yl)-2-oxopropyl phosphate + H2O (R03457, EC 4.2.1.19). Catalysed by imidazoleglycerol-phosphate dehydratase: hisB (HZS55_03950).
(7) 3-(Imidazol-4-yl)-2-oxopropyl phosphate <=> L-Histidinol phosphate. L-Histidinol phosphate + 2-Oxoglutarate <=> 3-(Imidazol-4-yl)-2-oxopropyl phosphate + L-Glutamate (R03243, EC 2.6.1.9). Catalysed by histidinol-phosphate aminotransferase: HZS55_15285.
(8) L-Histidinol phosphate <=> L-Histidinol. L-Histidinol phosphate + H2O <=> L-Histidinol + Orthophosphate (R03013, EC 3.1.3.15). Catalysed by histidinol-phosphatase (PHP family): HZS55_04465.
(9) L-Histidinol <=> L-Histidinal. L-Histidinol + NAD+ <=> L-Histidinal + NADH + H+ (R03012, EC 1.1.1.23). Catalysed by histidinol dehydrogenase: hisD (HZS55_15350).
(10) L-Histidinal <=> L-Histidine. L-Histidinal + H2O + NAD+ <=> L-Histidine + NADH + H+ (R01163, EC 1.1.1.23). Catalysed by histidinol dehydrogenase: hisD.

Reaction sequence 5:
(1) Oxaloacetate <=> Phosphoenolpyruvate. ATP + Oxaloacetate <=> ADP + Phosphoenolpyruvate + CO2 (R00341, EC 4.1.1.49). Catalysed by phosphoenolpyruvate carboxykinase (ATP): HZS55_18220.
(2) Phosphoenolpyruvate <=> 2-Phospho-D-glycerate. 2-Phospho-D-glycerate <=> Phosphoenolpyruvate + H2O (R00658, EC 4.2.1.11). Catalysed by enolase 1/2/3: eno (HZS55_19105).
(3) 2-Phospho-D-glycerate <=> 3-Phospho-D-glycerate (R01518, EC 5.4.2.11, 5.4.2.12). Catalysed by 2,3-bisphosphoglycerate-independent phosphoglycerate mutase: HZS55_03810; 2,3-bisphosphoglycerate-dependent phosphoglycerate mutase: HZS55_03010.
(4) 3-Phospho-D-glycerate <=> 3-Phospho-D-glyceroyl phosphate. ATP + 3-Phospho-D-glycerate <=> ADP + 3-Phospho-D-glyceroyl phosphate (R01512, EC 2.7.2.3). Catalysed by phosphoglycerate kinase: HZS55_21655.
(5) 3-Phospho-D-glyceroyl phosphate <=> D-Glyceraldehyde 3-phosphate. D-Glyceraldehyde 3-phosphate + Orthophosphate + NAD+ <=> 3-Phospho-D-glyceroyl phosphate + NADH + H+ (R01061, EC 1.2.1.12, 1.2.1.59). Catalysed by glyceraldehyde 3-phosphate dehydrogenase (phosphorylating): gap (HZS55_21645); glyceraldehyde-3-phosphate dehydrogenase (NAD(P)+) (phosphorylating): HZS55_21670. Alternatively: D-Glyceraldehyde 3-phosphate + Orthophosphate + NADP+ <=> 3-Phospho-D-glyceroyl phosphate + NADPH + H+ (R01063, EC 1.2.1.59). Catalysed by glyceraldehyde-3-phosphate dehydrogenase (NAD(P)+) (phosphorylating): HZS55_21670.
(6) D-Glyceraldehyde 3-phosphate <=> Glycerone phosphate (R01015, EC 5.3.1.1). Catalysed by triosephosphate isomerase (TIM): tpiA (HZS55_15210).
(7) Glycerone phosphate + D-Glyceraldehyde 3-phosphate <=> D-Fructose 1,6-bisphosphate. D-Fructose 1,6-bisphosphate <=> Glycerone phosphate + D-Glyceraldehyde 3-phosphate (R01068, EC 4.1.2.13). Catalysed by fructose-bisphosphate aldolase, class I: HZS55_09670; fructose-bisphosphate aldolase / 2-amino-3,7-dideoxy-D-threo-hept-6-ulosonate synthase: HZS55_09305.
(8) D-Fructose 1,6-bisphosphate <=> D-Fructose 6-phosphate. D-Fructose 1,6-bisphosphate + H2O <=> D-Fructose 6-phosphate + Orthophosphate (R00762, EC 3.1.3.11). Catalysed by fructose-1,6-bisphosphatase I: HZS55_09675.

Reaction sequence 6:
(1) ADP <=> dADP. dADP + Thioredoxin disulfide + H2O <=> Thioredoxin + ADP (R02017, EC 1.17.4.1). Catalysed by ribonucleoside-diphosphate reductase alpha chain: HZS55_07265, HZS55_10280; ribonucleoside-diphosphate reductase beta chain: HZS55_07270.
(2) dADP <=> dATP. ATP + dADP <=> ADP + dATP (R01137, EC 2.7.4.6). Catalysed by nucleoside-diphosphate kinase: ndk (HZS55_18970).
(3) New starting compound: GDP <=> dGDP. dGDP + Thioredoxin disulfide + H2O <=> GDP + Thioredoxin (R02019, EC 1.17.4.1). Catalysed by ribonucleoside-diphosphate reductase alpha chain: HZS55_07265, HZS55_10280; ribonucleoside-diphosphate reductase beta chain: HZS55_07270.
(4) dGDP <=> dGTP. ATP + dGDP <=> ADP + dGTP (R01857, EC 2.7.4.6). Catalysed by nucleoside-diphosphate kinase: ndk.
(5) New starting compound: CDP <=> dCDP. dCDP + Thioredoxin disulfide + H2O <=> Thioredoxin + CDP (R02024, EC 1.17.4.1). Catalysed by ribonucleoside-diphosphate reductase alpha chain: HZS55_07265, HZS55_10280; ribonucleoside-diphosphate reductase beta chain: HZS55_07270.
(6) dCDP <=> dCTP. ATP + dCDP <=> ADP + dCTP (R02326, EC 2.7.4.6). Catalysed by nucleoside-diphosphate kinase: ndk.
(7) New starting compound: UDP <=> dUDP. dUDP + Thioredoxin disulfide + H2O <=> Thioredoxin + UDP (R02018, EC 1.17.4.1). Catalysed by ribonucleoside-diphosphate reductase alpha chain: HZS55_07265, HZS55_10280; ribonucleoside-diphosphate reductase beta chain: HZS55_07270.
(8) dUDP <=> dUTP. ATP + dUDP <=> ADP + dUTP (R02331, EC 2.7.4.6). Catalysed by nucleoside-diphosphate kinase: ndk.

Reaction sequence 7:
(1) 3-Methyl-2-oxobutanoic acid <=> 2-Dehydropantoate. 5,10-Methylenetetrahydrofolate + 3-Methyl-2-oxobutanoic acid + H2O <=> Tetrahydrofolate + 2-Dehydropantoate (R01226, EC 2.1.2.11). Catalysed by 3-methyl-2-oxobutanoate hydroxymethyltransferase: panB (HZS55_21725).
(2) 2-Dehydropantoate <=> (R)-Pantoate. (R)-Pantoate + NADP+ <=> 2-Dehydropantoate + NADPH + H+ (R02472, EC 1.1.1.169). Catalysed by 2-dehydropantoate 2-reductase: HZS55_00530.
(3) (R)-Pantoate <=> (R)-4-Phosphopantoate. ATP + (R)-Pantoate <=> ADP + (R)-4-Phosphopantoate (R09378, EC 2.7.1.169). Catalysed by pantoate kinase: HZS55_08725.
(4) (R)-4-Phosphopantoate <=> D-4'-Phosphopantothenate. ATP + (R)-4-Phosphopantoate + beta-Alanine <=> AMP + Diphosphate + D-4'-Phosphopantothenate (R09379, EC 6.3.2.36). Catalysed by 4-phosphopantoate---beta-alanine ligase: HZS55_08705.
(5) D-4'-Phosphopantothenate <=> (R)-4'-Phosphopantothenoyl-L-cysteine. CTP + D-4'-Phosphopantothenate + L-Cysteine <=> CMP + Diphosphate + (R)-4'-Phosphopantothenoyl-L-cysteine (R04231, EC 6.3.2.5). Catalysed by phosphopantothenoylcysteine decarboxylase / phosphopantothenate---cysteine ligase: coaBC (HZS55_19320).
(6) (R)-4'-Phosphopantothenoyl-L-cysteine <=> Pantetheine 4'-phosphate. (R)-4'-Phosphopantothenoyl-L-cysteine <=> Pantetheine 4'-phosphate + CO2 (R03269, EC 4.1.1.36). Catalysed by phosphopantothenoylcysteine decarboxylase / phosphopantothenate---cysteine ligase: coaBC.
(7) Pantetheine 4'-phosphate <=> Dephospho-CoA. ATP + Pantetheine 4'-phosphate <=> Diphosphate + Dephospho-CoA (R03035, EC 2.7.7.3). Catalysed by pantetheine-phosphate adenylyltransferase: HZS55_01200, HZS55_18525.
(8) Dephospho-CoA <=> CoA. GTP + Dephospho-CoA <=> GDP + CoA (R12608, EC 2.7.1.237). Catalysed by GTP-dependent dephospho-CoA kinase: HZS55_03015.

Reaction sequence 8 (genes listed for only part of it):
(1) Acetyl-CoA <=> Acetoacetyl-CoA. 2 Acetyl-CoA <=> CoA + Acetoacetyl-CoA (R00238, EC 2.3.1.16, 2.3.1.9). Catalysed by acetyl-CoA C-acetyltransferase: HZS55_09535, HZS55_15585, HZS55_19855; acetyl-CoA acyltransferase: HZS55_21440.
(2) Acetoacetyl-CoA + Acetyl-CoA <=> (S)-3-Hydroxy-3-methylglutaryl-CoA. (S)-3-Hydroxy-3-methylglutaryl-CoA + CoA <=> Acetyl-CoA + H2O + Acetoacetyl-CoA (R01978, EC 2.3.3.10). Catalysed by hydroxymethylglutaryl-CoA synthase: HZS55_20475.
(3) (S)-3-Hydroxy-3-methylglutaryl-CoA => (R)-Mevalonate. (R)-Mevalonate + CoA + 2 NADP+ <=> (S)-3-Hydroxy-3-methylglutaryl-CoA + 2 NADPH + 2 H+ (R02082, EC 1.1.1.34). Catalysed by hydroxymethylglutaryl-CoA reductase (NADPH): hmgA (HZS55_02025). Alternatively: (R)-Mevalonate + CoA + 2 NAD+ <=> (S)-3-Hydroxy-3-methylglutaryl-CoA + 2 NADH + 2 H+ (R02081, EC 1.1.1.88). Catalysed by hydroxymethylglutaryl-CoA reductase: HZS55_10260.
(4) (R)-Mevalonate <=> (R)-5-Phosphomevalonate. ATP + (R)-Mevalonate <=> ADP + (R)-5-Phosphomevalonate (R02245, EC 2.7.1.36). Catalysed by mevalonate kinase: mvk (HZS55_19075).
(5) (R)-5-Phosphomevalonate <=> trans-Anhydromevalonate 5-phosphate. Reaction R12894. No gene is listed for this step.
(6) trans-Anhydromevalonate 5-phosphate <=> Isopentenyl phosphate. Reaction R12895. No gene is listed for this step.
* Alternative to steps 5-6: (R)-5-Phosphomevalonate <=> Isopentenyl phosphate. (R)-5-Phosphomevalonate + ATP <=> Isopentenyl phosphate + ADP + Orthophosphate + CO2 (R10561, EC 4.1.1.99). Catalysed by phosphomevalonate decarboxylase: mvaD (HZS55_09955).
(7) From the product of step 3: (R)-Mevalonate <=> (R)-Mevalonate 3-phosphate. Reaction R10779. No gene is listed for this step.
(8) (R)-Mevalonate 3-phosphate <=> (R)-Mevalonate 3,5-bisphosphate. Reaction R10780. No gene is listed for this step.
(9) (R)-Mevalonate 3,5-bisphosphate <=> Isopentenyl phosphate. Reaction R10781. No gene is listed for this step.
(10) Isopentenyl phosphate <=> Isopentenyl diphosphate. ATP + Isopentenyl phosphate <=> ADP + Isopentenyl diphosphate (R10093, EC 2.7.4.26). Catalysed by isopentenyl phosphate kinase: HZS55_19070.
(11) Isopentenyl diphosphate <=> Dimethylallyl diphosphate (R01123, EC 5.3.3.2). Catalysed by isopentenyl-diphosphate Delta-isomerase: HZS55_13345.

Reaction sequence 9:
(1) Chorismate <=> Anthranilate. Chorismate + Ammonia <=> Anthranilate + Pyruvate + H2O (R00985, EC 4.1.3.27). Catalysed by anthranilate synthase component I: HZS55_00905, trpE (HZS55_10310); anthranilate synthase component II: HZS55_00900, HZS55_10305. Alternatively: Chorismate + L-Glutamine <=> Anthranilate + Pyruvate + L-Glutamate (R00986, EC 4.1.3.27). Catalysed by anthranilate synthase component I: HZS55_00905, trpE; anthranilate synthase component II: HZS55_00900, HZS55_10305.
(2) Anthranilate <=> N-(5-Phospho-D-ribosyl)anthranilate. N-(5-Phospho-D-ribosyl)anthranilate + Diphosphate <=> Anthranilate + 5-Phospho-alpha-D-ribose 1-diphosphate (R01073, EC 2.4.2.18). Catalysed by anthranilate phosphoribosyltransferase: trpD (HZS55_10320), HZS55_19670.
(3) N-(5-Phospho-D-ribosyl)anthranilate <=> 1-(2-Carboxyphenylamino)-1-deoxy-D-ribulose 5-phosphate (R03509, EC 5.3.1.24). Catalysed by phosphoribosylanthranilate isomerase: HZS55_10315.
(4) 1-(2-Carboxyphenylamino)-1-deoxy-D-ribulose 5-phosphate <=> Indoleglycerol phosphate. 1-(2-Carboxyphenylamino)-1-deoxy-D-ribulose 5-phosphate <=> Indoleglycerol phosphate + CO2 + H2O (R03508, EC 4.1.1.48). Catalysed by indole-3-glycerol phosphate synthase: HZS55_09290.
(5) Indoleglycerol phosphate <=> L-Tryptophan. L-Serine + Indoleglycerol phosphate <=> L-Tryptophan + D-Glyceraldehyde 3-phosphate + H2O (R02722, EC 4.2.1.20). Catalysed by tryptophan synthase alpha chain: HZS55_09300; tryptophan synthase beta chain: trpB (HZS55_09295), trpB (HZS55_19355).

Reaction sequence 10:
(1) L-Glutamine <=> Carbamoyl phosphate. 2 ATP + L-Glutamine + HCO3- + H2O <=> 2 ADP + Orthophosphate + L-Glutamate + Carbamoyl phosphate (R00575, EC 6.3.5.5). Catalysed by carbamoyl-phosphate synthase large subunit: carB (HZS55_13300); carbamoyl-phosphate synthase small subunit: carA (HZS55_13335).
(2) Carbamoyl phosphate <=> N-Carbamoyl-L-aspartate. Carbamoyl phosphate + L-Aspartate <=> Orthophosphate + N-Carbamoyl-L-aspartate (R01397, EC 2.1.3.2). Catalysed by aspartate carbamoyltransferase catalytic subunit: pyrB (HZS55_16970); aspartate carbamoyltransferase regulatory subunit: HZS55_16965.
(3) N-Carbamoyl-L-aspartate <=> (S)-Dihydroorotate. (S)-Dihydroorotate + H2O <=> N-Carbamoyl-L-aspartate (R01993, EC 3.5.2.3). Catalysed by dihydroorotase: HZS55_07070.
(4) (S)-Dihydroorotate <=> Orotate. (S)-Dihydroorotate + Quinone <=> Orotate + Hydroquinone (R01868, EC 1.3.5.2). Catalysed by dihydroorotate dehydrogenase: HZS55_04610.
(5) Orotate + 5-Phospho-alpha-D-ribose 1-diphosphate <=> Orotidine 5'-phosphate. Orotidine 5'-phosphate + Diphosphate <=> Orotate + 5-Phospho-alpha-D-ribose 1-diphosphate (R01870, EC 2.4.2.10). Catalysed by orotate phosphoribosyltransferase: HZS55_02800.
(6) Orotidine 5'-phosphate <=> UMP. Orotidine 5'-phosphate <=> UMP + CO2 (R00965, EC 4.1.1.23). Catalysed by orotidine-5'-phosphate decarboxylase: pyrF (HZS55_12675).

Reaction sequence 11:
(1) L-Aspartate <=> 4-Phospho-L-aspartate. ATP + L-Aspartate <=> ADP + 4-Phospho-L-aspartate (R00480, EC 2.7.2.4). Catalysed by aspartate kinase: HZS55_02450.
(2) 4-Phospho-L-aspartate <=> L-Aspartate 4-semialdehyde. L-Aspartate 4-semialdehyde + Orthophosphate + NADP+ <=> 4-Phospho-L-aspartate + NADPH + H+ (R02291, EC 1.2.1.11). Catalysed by aspartate-semialdehyde dehydrogenase: asd (HZS55_19475).
(3) L-Aspartate 4-semialdehyde <=> L-Homoserine. L-Homoserine + NAD+ <=> L-Aspartate 4-semialdehyde + NADH + H+ (R01773, EC 1.1.1.3). Catalysed by homoserine dehydrogenase: HZS55_10255. Alternatively: L-Homoserine + NADP+ <=> L-Aspartate 4-semialdehyde + NADPH + H+ (R01775, EC 1.1.1.3). Catalysed by homoserine dehydrogenase: HZS55_10255.
(4) L-Homoserine <=> O-Phospho-L-homoserine. ATP + L-Homoserine <=> ADP + O-Phospho-L-homoserine (R01771, EC 2.7.1.39). Catalysed by homoserine kinase: HZS55_13255.
(5) O-Phospho-L-homoserine <=> L-Threonine. O-Phospho-L-homoserine + H2O <=> L-Threonine + Orthophosphate (R01466, EC 4.2.3.1). Catalysed by threonine synthase: HZS55_03465, HZS55_04165, thrC (HZS55_15505), HZS55_19820.

Reaction sequence 12:
(1) 5-Amino-6-(1-D-ribitylamino)uracil <=> 5-Amino-5-(4-hydroxybenzyl)-6-(D-ribitylimino)-5,6-dihydrouracil. 5-Amino-6-(1-D-ribitylamino)uracil + L-Tyrosine + S-Adenosyl-L-methionine <=> 5-Amino-5-(4-hydroxybenzyl)-6-(D-ribitylimino)-5,6-dihydrouracil + Iminoglycine + L-Methionine + 5'-Deoxyadenosine (R12161, EC 2.5.1.147). Catalysed by 5-amino-6-(D-ribitylamino)uracil---L-tyrosine 4-hydroxyphenyl transferase: cofH (HZS55_04965).
(2) 5-Amino-5-(4-hydroxybenzyl)-6-(D-ribitylimino)-5,6-dihydrouracil <=> 7,8-Didemethyl-8-hydroxy-5-deazariboflavin. 5-Amino-5-(4-hydroxybenzyl)-6-(D-ribitylimino)-5,6-dihydrouracil + S-Adenosyl-L-methionine <=> 7,8-Didemethyl-8-hydroxy-5-deazariboflavin + Ammonia + L-Methionine + 5'-Deoxyadenosine (R12162, EC 4.3.1.32). Catalysed by 7,8-didemethyl-8-hydroxy-5-deazariboflavin synthase: cofG (HZS55_07080).
(3) New starting compound: (2S)-2-Phospholactate <=> (2S)-Lactyl-2-diphospho-5'-guanosine. (2S)-2-Phospholactate + GTP <=> (2S)-Lactyl-2-diphospho-5'-guanosine + Diphosphate (R09397, EC 2.7.7.68). Catalysed by 2-phospho-L-lactate/phosphoenolpyruvate guanylyltransferase: cofC (HZS55_07085).
(4) (2S)-Lactyl-2-diphospho-5'-guanosine + 7,8-Didemethyl-8-hydroxy-5-deazariboflavin <=> Coenzyme F420-0. 7,8-Didemethyl-8-hydroxy-5-deazariboflavin + (2S)-Lactyl-2-diphospho-5'-guanosine <=> Coenzyme F420-0 + GMP (R09398, EC 2.7.8.28). Catalysed by LPPG:FO 2-phospho-L-lactate transferase: HZS55_20720.
(5) Coenzyme F420-0 <=> Coenzyme F420-1. Coenzyme F420-0 + GTP + L-Glutamate <=> Coenzyme F420-1 + GDP + Orthophosphate (R09399, EC 6.3.2.31). Catalysed by coenzyme F420-0:L-glutamate ligase / coenzyme F420-1:gamma-L-glutamate ligase: HZS55_02150.
(6) Coenzyme F420-1 <=> Coenzyme F420. Coenzyme F420-1 + GTP + L-Glutamate <=> Coenzyme F420 + GDP + Orthophosphate (R09400, EC 6.3.2.34). Catalysed by coenzyme F420-0:L-glutamate ligase / coenzyme F420-1:gamma-L-glutamate ligase: HZS55_02150.

Reaction sequence 13:
(1) D-Gluconic acid <=> 2-Dehydro-3-deoxy-D-gluconate. D-Gluconic acid <=> 2-Dehydro-3-deoxy-D-gluconate + H2O (R01538, EC 4.2.1.140). Catalysed by gluconate/galactonate dehydratase: HZS55_02730, HZS55_16360.
(2) 2-Dehydro-3-deoxy-D-gluconate <=> 2-Dehydro-3-deoxy-6-phospho-D-gluconate. ATP + 2-Dehydro-3-deoxy-D-gluconate <=> ADP + 2-Dehydro-3-deoxy-6-phospho-D-gluconate (R01541, EC 2.7.1.178). Catalysed by 2-dehydro-3-deoxyglucono/galactono-kinase: HZS55_16470, HZS55_21850.
(3) 2-Dehydro-3-deoxy-6-phospho-D-gluconate <=> D-Glyceraldehyde 3-phosphate + Pyruvate (R05605, EC 4.1.2.14, 4.1.2.55). Catalysed by 2-dehydro-3-deoxy-phosphogluconate/2-dehydro-3-deoxy-6-phosphogalactonate aldolase: HZS55_06870.
(4) D-Glyceraldehyde 3-phosphate <=> 3-Phospho-D-glyceroyl phosphate. Reaction R01061 (gap, HZS55_21670), as in step 5 of reaction sequence 5. Alternatively: Reaction R01063 (HZS55_21670), as in step 5 of reaction sequence 5.
(5) 3-Phospho-D-glyceroyl phosphate <=> 3-Phospho-D-glycerate. Reaction R01512 (HZS55_21655), as in step 4 of reaction sequence 5.

Reaction sequence 14:
(1) UDP <=> dUDP. Reaction R02018 (HZS55_07265, HZS55_10280, HZS55_07270), as in step 7 of reaction sequence 6.
(2) dUDP <=> dUTP. Reaction R02331 (ndk), as in step 8 of reaction sequence 6.
(3) dUTP <=> dUMP. dUTP + H2O <=> dUMP + Diphosphate (R02100, EC 3.6.1.23). Catalysed by dUTP diphosphatase: HZS55_00430.
(4) dUMP <=> dTMP. dUMP + 5,10-Methylenetetrahydrofolate <=> Dihydrofolate + dTMP (R02101, EC 2.1.1.45). Catalysed by thymidylate synthase: thyA (HZS55_03220).
(5) dTMP <=> dTDP. ATP + dTMP <=> ADP + dTDP (R02094, EC 2.7.4.9). Catalysed by dTMP kinase: HZS55_07220.
(6) dTDP <=> dTTP. ATP + dTDP <=> ADP + dTTP (R02093, EC 2.7.4.6). Catalysed by nucleoside-diphosphate kinase: ndk.

Reaction sequence 15:
(1) Lycopene <=> Dihydroisopentenyldehydrorhodopin. Dimethylallyl diphosphate + Lycopene + H2O <=> Dihydroisopentenyldehydrorhodopin + Diphosphate (R12285, EC 2.5.1.150). Catalysed by lycopene elongase/hydratase (dihydrobisanhydrobacterioruberin-forming): HZS55_20280.
(2) Dihydroisopentenyldehydrorhodopin <=> Isopentenyldehydrorhodopin. Dihydroisopentenyldehydrorhodopin + Acceptor <=> Isopentenyldehydrorhodopin + Reduced acceptor (R12708, EC 1.3.99.37). Catalysed by 1-hydroxy-2-isopentenylcarotenoid 3,4-desaturase: crtI (HZS55_20285).
(3) Isopentenyldehydrorhodopin <=> Dihydrobisanhydrobacterioruberin. Dimethylallyl diphosphate + Isopentenyldehydrorhodopin + H2O <=> Dihydrobisanhydrobacterioruberin + Diphosphate (R12286, EC 2.5.1.150). Catalysed by lycopene elongase/hydratase (dihydrobisanhydrobacterioruberin-forming): HZS55_20280.
(4) Dihydrobisanhydrobacterioruberin <=> Bisanhydrobacterioruberin. Dihydrobisanhydrobacterioruberin + Acceptor <=> Bisanhydrobacterioruberin + Reduced acceptor (R12709, EC 1.3.99.37). Catalysed by 1-hydroxy-2-isopentenylcarotenoid 3,4-desaturase: crtI.
(5) Bisanhydrobacterioruberin <=> Monoanhydrobacterioruberin. Monoanhydrobacterioruberin <=> Bisanhydrobacterioruberin + H2O (R12712, EC 4.2.1.161). Catalysed by bisanhydrobacterioruberin hydratase: HZS55_20275.
(6) Monoanhydrobacterioruberin <=> Bacterioruberin. Bacterioruberin <=> Monoanhydrobacterioruberin + H2O (R12711, EC 4.2.1.161). Catalysed by bisanhydrobacterioruberin hydratase: HZS55_20275.

Reaction sequence 16:
(1) UMP <=> UDP. ATP + UMP <=> ADP + UDP (R00158, EC 2.7.4.22). Catalysed by uridylate kinase: HZS55_05215.
(2) UDP <=> UTP. ATP + UDP <=> ADP + UTP (R00156, EC 2.7.4.6). Catalysed by nucleoside-diphosphate kinase: ndk.
(3) UTP <=> CTP. ATP + UTP + Ammonia <=> ADP + Orthophosphate + CTP (R00571, EC 6.3.4.2). Catalysed by CTP synthase: HZS55_13415. Alternatively: ATP + UTP + L-Glutamine + H2O <=> ADP + Orthophosphate + CTP + L-Glutamate (R00573, EC 6.3.4.2). Catalysed by CTP synthase: HZS55_13415.
(4) CTP <=> CDP. ATP + CDP <=> ADP + CTP (R00570, EC 2.7.4.6). Catalysed by nucleoside-diphosphate kinase: ndk.

Reaction sequence 17:
(1) L-Glutamate <=> LysW-L-glutamate. L-Glutamate + alpha-Aminoadipate carrier protein LysW + ATP <=> LysW-L-glutamate + ADP + Orthophosphate (R10929, EC 6.3.2.60). Catalysed by glutamate---[amino group carrier protein] ligase: lysX (HZS55_04375).
(2) LysW-L-glutamate <=> LysW-L-glutamyl 5-phosphate. LysW-L-glutamate + ATP <=> LysW-L-glutamyl 5-phosphate + ADP (R10930, EC 2.7.2.19). Catalysed by [amino group carrier protein]-L-2-aminoadipate/L-glutamate 6-kinase: HZS55_04385.
(3) LysW-L-glutamyl 5-phosphate <=> LysW-L-glutamate 5-semialdehyde. LysW-L-glutamyl 5-phosphate + NADPH + H+ <=> LysW-L-glutamate 5-semialdehyde + NADP+ + Orthophosphate (R10931, EC 1.2.1.106). Catalysed by [amino group carrier protein]-6-phospho-L-2-aminoadipate/5-phospho-L-glutamate reductase: HZS55_04380.
(4) LysW-L-glutamate 5-semialdehyde <=> LysW-L-ornithine. LysW-L-glutamate 5-semialdehyde + L-Glutamate <=> LysW-L-ornithine + 2-Oxoglutarate (R10932, EC 2.6.1.-). Catalysed by [amino-group carrier protein]-gamma-(L-lysyl/L-ornithyl)-L-glutamate aminotransferase: HZS55_04390.
(5) LysW-L-ornithine <=> L-Ornithine. LysW-L-ornithine + H2O <=> L-Ornithine + alpha-Aminoadipate carrier protein LysW (R10933, EC 3.5.1.132). Catalysed by [amino group carrier protein]-lysine/ornithine hydrolase: HZS55_04395.

Reaction sequence 18 (genes listed for only part of it):
(1) D-Galactonate <=> 2-Dehydro-3-deoxy-D-galactonate. D-Galactonate <=> 2-Dehydro-3-deoxy-D-galactonate + H2O (R03033, EC 4.2.1.140, 4.2.1.6). Catalysed by galactonate dehydratase: dgoD (HZS55_14550), HZS55_21935; gluconate/galactonate dehydratase: HZS55_02730, HZS55_16360.
(2) 2-Dehydro-3-deoxy-D-galactonate <=> 2-Dehydro-3-deoxy-6-phospho-D-galactonate. Reaction R03387. No gene is listed for this step.
(3) 2-Dehydro-3-deoxy-6-phospho-D-galactonate <=> D-Glyceraldehyde 3-phosphate. 2-Dehydro-3-deoxy-6-phospho-D-galactonate <=> Pyruvate + D-Glyceraldehyde 3-phosphate (R01064, EC 4.1.2.55). Catalysed by 2-dehydro-3-deoxy-phosphogluconate/2-dehydro-3-deoxy-6-phosphogalactonate aldolase: HZS55_06870.
(4) D-Glyceraldehyde 3-phosphate <=> 3-Phospho-D-glyceroyl phosphate. Reaction R01061 (gap, HZS55_21670), as in step 5 of reaction sequence 5. Alternatively: Reaction R01063 (HZS55_21670), as in step 5 of reaction sequence 5.
(5) 3-Phospho-D-glyceroyl phosphate <=> 3-Phospho-D-glycerate. Reaction R01512 (HZS55_21655), as in step 4 of reaction sequence 5.

Reaction sequence 19:
(1) Pimeloyl-[acyl-carrier protein] <=> 8-Amino-7-oxononanoate. Pimeloyl-[acyl-carrier protein] + L-Alanine <=> 8-Amino-7-oxononanoate + Acyl-carrier protein + CO2 (R10124, EC 2.3.1.47). Catalysed by 8-amino-7-oxononanoate synthase: HZS55_15530.
(2) New starting compound: Pimeloyl-CoA <=> 8-Amino-7-oxononanoate. Pimeloyl-CoA + L-Alanine <=> 8-Amino-7-oxononanoate + CoA + CO2 (R03210, EC 2.3.1.47). Catalysed by 8-amino-7-oxononanoate synthase: HZS55_15530.
(3) 8-Amino-7-oxononanoate <=> 8-Amino-7-(carboxyamino)nonanoate. 8-Amino-7-oxononanoate + Protein lysine + CO2 <=> 8-Amino-7-(carboxyamino)nonanoate + [Protein]-(S)-2-amino-6-oxohexanoate (R12935, EC 2.6.1.121). Catalysed by 8-amino-7-oxononanoate carboxylating dehydrogenase: HZS55_15520.

The pathway described above: Metabolic pathways - Halosimplex rubrum
KEGG pathway hrr01100
Class: Pathway map
